# Carbon metabolism - Helicobacter pylori oki154
KEGG pathway hpye01200
Organism: Helicobacter pylori oki154 (Prokaryotes > Bacteria > Campylobacterota > Helicobacter)
Projected from a reference pathway through KEGG orthologs, so not all of it need apply to this organism.
Class: Pathway map

Carbon metabolism is the most basic aspect of life. This map presents an overall view of central carbon metabolism, where the number of carbons is shown for each compound denoted by a circle, excluding a cofactor (CoA, CoM, THF, or THMPT) that is replaced by an asterisk. The map contains carbon utilization pathways of glycolysis (map00010), pentose phosphate pathway (map00030), and citrate cycle (map00020), and six known carbon fixation pathways (map00710 and map00720) as well as some pathways of methane metabolism (map00680). The six carbon fixation pathways are: (1) reductive pentose phosphate cycle (Calvin cycle) in plants and cyanobacteria that perform oxygenic photosynthesis, (2) reductive citrate cycle in photosynthetic green sulfur bacteria and some chemolithoautotrophs, (3) 3-hydroxypropionate bi-cycle in photosynthetic green nonsulfur bacteria, two variants of 4-hydroxybutyrate pathways in Crenarchaeota called (4) hydroxypropionate-hydroxybutyrate cycle and (5) dicarboxylate-hydroxybutyrate cycle, and (6) reductive acetyl-CoA pathway in methanogenic bacteria.

## Pentose phosphate pathway, non-oxidative phase, fructose-6P => ribose-5P (module M00007, complete in this genome)
1) D-Fructose 6-phosphate + D-Glyceraldehyde 3-phosphate <=> D-Erythrose 4-phosphate + D-Xylulose 5-phosphate (R01067, EC 2.2.1.1). Catalysed by transketolase: HPOKI154_01905.
2) D-Erythrose 4-phosphate + D-Fructose 6-phosphate <=> Sedoheptulose 7-phosphate + D-Glyceraldehyde 3-phosphate. Sedoheptulose 7-phosphate + D-Glyceraldehyde 3-phosphate <=> D-Erythrose 4-phosphate + D-Fructose 6-phosphate (R08575, EC 2.2.1.2). Catalysed by transaldolase: HPOKI154_07480.
3) Sedoheptulose 7-phosphate + D-Glyceraldehyde 3-phosphate <=> D-Ribose 5-phosphate + D-Xylulose 5-phosphate (R01641, EC 2.2.1.1). Catalysed by transketolase: HPOKI154_01905.
4) D-Xylulose 5-phosphate <=> D-Ribulose 5-phosphate. D-Ribulose 5-phosphate <=> D-Xylulose 5-phosphate (R01529, EC 5.1.3.1). Catalysed by ribulose-phosphate 3-epimerase: HPOKI154_07765.
5) D-Ribulose 5-phosphate <=> D-Ribose 5-phosphate. D-Ribose 5-phosphate <=> D-Ribulose 5-phosphate (R01056, EC 5.3.1.6). Catalysed by ribose 5-phosphate isomerase B: HPOKI154_02945.

## Entner-Doudoroff pathway, glucose-6P => glyceraldehyde-3P + pyruvate (module M00008, complete in this genome)
1) beta-D-Glucose 6-phosphate => D-Glucono-1,5-lactone 6-phosphate. beta-D-Glucose 6-phosphate + NADP+ <=> D-Glucono-1,5-lactone 6-phosphate + NADPH + H+ (R02736, EC 1.1.1.363, 1.1.1.49). Catalysed by glucose-6-phosphate 1-dehydrogenase: HPOKI154_05480.
2) D-Glucono-1,5-lactone 6-phosphate => 6-Phospho-D-gluconate. D-Glucono-1,5-lactone 6-phosphate + H2O <=> 6-Phospho-D-gluconate (R02035, EC 3.1.1.31). Catalysed by 6-phosphogluconolactonase: HPOKI154_05485.
3) 6-Phospho-D-gluconate => 2-Dehydro-3-deoxy-6-phospho-D-gluconate. 6-Phospho-D-gluconate <=> 2-Dehydro-3-deoxy-6-phospho-D-gluconate + H2O (R02036, EC 4.2.1.12). Catalysed by phosphogluconate dehydratase: HPOKI154_05475.
4) 2-Dehydro-3-deoxy-6-phospho-D-gluconate <=> D-Glyceraldehyde 3-phosphate + Pyruvate (R05605, EC 4.1.2.14). Catalysed by 2-dehydro-3-deoxyphosphogluconate aldolase / (4S)-4-hydroxy-2-oxoglutarate aldolase: HPOKI154_05470.

## Citrate cycle, first carbon oxidation, oxaloacetate => 2-oxoglutarate (module M00010, complete in this genome)
1) Oxaloacetate + Acetyl-CoA <=> Citrate. Citrate + CoA <=> Acetyl-CoA + H2O + Oxaloacetate (R00351, EC 2.3.3.1). Catalysed by citrate synthase: gltA (HPOKI154_07905).
2) Citrate => Isocitrate. Citrate <=> cis-Aconitate + H2O (R01325, EC 4.2.1.3). Catalysed by aconitate hydratase 2 / 2-methylisocitrate dehydratase: HPOKI154_03965. Then: Isocitrate <=> cis-Aconitate + H2O (R01900, EC 4.2.1.3). Catalysed by aconitate hydratase 2 / 2-methylisocitrate dehydratase: HPOKI154_03965. Alternatively: Citrate <=> Isocitrate (R01324, EC 4.2.1.3). Catalysed by aconitate hydratase 2 / 2-methylisocitrate dehydratase: HPOKI154_03965.
3) Isocitrate => 2-Oxoglutarate. Isocitrate + NADP+ <=> Oxalosuccinate + NADPH + H+ (R01899, EC 1.1.1.42). Catalysed by isocitrate dehydrogenase: HPOKI154_07900. Then: Oxalosuccinate <=> 2-Oxoglutarate + CO2 (R00268, EC 1.1.1.42). Catalysed by isocitrate dehydrogenase: HPOKI154_07900. Alternatively: Isocitrate + NADP+ <=> 2-Oxoglutarate + CO2 + NADPH + H+ (R00267, EC 1.1.1.42). Catalysed by isocitrate dehydrogenase: HPOKI154_07900.

## Cysteine biosynthesis, serine => cysteine (module M00021, complete in this genome)
1) L-Serine => O-Acetyl-L-serine. L-Serine + Acetyl-CoA <=> O-Acetyl-L-serine + CoA (R00586, EC 2.3.1.30). Catalysed by serine O-acetyltransferase: HPOKI154_06095.
2) O-Acetyl-L-serine + Hydrogen sulfide => L-Cysteine. O-Acetyl-L-serine + Hydrogen sulfide <=> L-Cysteine + Acetate (R00897, EC 2.5.1.47). Catalysed by cysteine synthase: HPOKI154_00620.

## Phosphate acetyltransferase-acetate kinase pathway, acetyl-CoA => acetate (module M00579, complete in this genome)
1) Acetyl-CoA <=> Acetyl phosphate. Acetyl-CoA + Orthophosphate <=> CoA + Acetyl phosphate (R00230, EC 2.3.1.8). Catalysed by phosphate acetyltransferase: HPOKI154_04605.
2) Acetyl phosphate <=> Acetate. ATP + Acetate <=> ADP + Acetyl phosphate (R00315, EC 2.7.2.1). Catalysed by acetate kinase: HPOKI154_04600.

## Reductive pentose phosphate cycle (Calvin cycle) (module M00165, partly present)
1) CO2 + D-Ribulose 1,5-bisphosphate => 3-Phospho-D-glycerate. Reaction R00024. No gene is listed for this step.
2) 3-Phospho-D-glycerate <=> 3-Phospho-D-glyceroyl phosphate. ATP + 3-Phospho-D-glycerate <=> ADP + 3-Phospho-D-glyceroyl phosphate (R01512, EC 2.7.2.3). Catalysed by phosphoglycerate kinase: pgk (HPOKI154_06810).
3) 3-Phospho-D-glyceroyl phosphate <=> D-Glyceraldehyde 3-phosphate. D-Glyceraldehyde 3-phosphate + Orthophosphate + NAD+ <=> 3-Phospho-D-glyceroyl phosphate + NADH + H+ (R01061, EC 1.2.1.12). Catalysed by glyceraldehyde 3-phosphate dehydrogenase (phosphorylating): HPOKI154_04680, HPOKI154_06815.
4) D-Glyceraldehyde 3-phosphate <=> Glycerone phosphate (R01015, EC 5.3.1.1). Catalysed by triosephosphate isomerase (TIM): HPOKI154_01045.
5) D-Glyceraldehyde 3-phosphate + Glycerone phosphate <=> D-Fructose 1,6-bisphosphate. D-Fructose 1,6-bisphosphate <=> Glycerone phosphate + D-Glyceraldehyde 3-phosphate (R01068, EC 4.1.2.13). Catalysed by fructose-bisphosphate aldolase, class II: HPOKI154_00960.
6) D-Fructose 1,6-bisphosphate => D-Fructose 6-phosphate. D-Fructose 1,6-bisphosphate + H2O <=> D-Fructose 6-phosphate + Orthophosphate (R00762, EC 3.1.3.11). Catalysed by fructose-1,6-bisphosphatase I: HPOKI154_07770.
7) D-Fructose 6-phosphate + D-Glyceraldehyde 3-phosphate <=> D-Erythrose 4-phosphate + D-Xylulose 5-phosphate. Reaction R01067 (HPOKI154_01905), as in step 1 of module M00007.
8) D-Erythrose 4-phosphate + Glycerone phosphate => Sedoheptulose 1,7-bisphosphate. Sedoheptulose 1,7-bisphosphate <=> Glycerone phosphate + D-Erythrose 4-phosphate (R01829, EC 4.1.2.13). Catalysed by fructose-bisphosphate aldolase, class II: HPOKI154_00960.
9) From the product of step 7: D-Erythrose 4-phosphate + D-Fructose 6-phosphate <=> Sedoheptulose 7-phosphate + D-Glyceraldehyde 3-phosphate. Reaction R08575 (HPOKI154_07480), as in step 2 of module M00007.
10) From the product of step 8: Sedoheptulose 1,7-bisphosphate => Sedoheptulose 7-phosphate. Reaction R01845. No gene is listed for this step.
11) Sedoheptulose 7-phosphate + D-Glyceraldehyde 3-phosphate <=> D-Ribose 5-phosphate + D-Xylulose 5-phosphate. Reaction R01641 (HPOKI154_01905), as in step 3 of module M00007.
12) D-Ribose 5-phosphate <=> D-Ribulose 5-phosphate. Reaction R01056 (HPOKI154_02945), as in step 5 of module M00007.
13) From the product of step 11: D-Xylulose 5-phosphate <=> D-Ribulose 5-phosphate. Reaction R01529 (HPOKI154_07765), as in step 4 of module M00007.
14) D-Ribulose 5-phosphate => D-Ribulose 1,5-bisphosphate. Reaction R01523. No gene is listed for this step.

## Pentose phosphate pathway (Pentose phosphate cycle) (module M00004, partly present)
1) beta-D-Glucose 6-phosphate => D-Glucono-1,5-lactone 6-phosphate. Reaction R02736 (HPOKI154_05480), as in step 1 of module M00008. Alternatively: beta-D-Glucose 6-phosphate + NAD+ <=> D-Glucono-1,5-lactone 6-phosphate + NADH + H+ (R10907, EC 1.1.1.363). Catalysed by glucose-6-phosphate 1-dehydrogenase: HPOKI154_05480.
2) D-Glucono-1,5-lactone 6-phosphate => 6-Phospho-D-gluconate. Reaction R02035 (HPOKI154_05485), as in step 2 of module M00008.
3) 6-Phospho-D-gluconate => D-Ribulose 5-phosphate. Reaction R01528 or R10221. No gene is listed for this step.
4) D-Ribulose 5-phosphate <=> D-Xylulose 5-phosphate. Reaction R01529 (HPOKI154_07765), as in step 4 of module M00007.
5) From the product of step 3: D-Ribulose 5-phosphate <=> D-Ribose 5-phosphate. Reaction R01056 (HPOKI154_02945), as in step 5 of module M00007.
6) D-Ribose 5-phosphate + D-Xylulose 5-phosphate <=> Sedoheptulose 7-phosphate + D-Glyceraldehyde 3-phosphate. Reaction R01641 (HPOKI154_01905), as in step 3 of module M00007.
7) Sedoheptulose 7-phosphate + D-Glyceraldehyde 3-phosphate <=> D-Erythrose 4-phosphate + D-Fructose 6-phosphate. Reaction R08575 (HPOKI154_07480), as in step 2 of module M00007.
8) D-Erythrose 4-phosphate + D-Xylulose 5-phosphate <=> D-Fructose 6-phosphate + D-Glyceraldehyde 3-phosphate. Reaction R01067 (HPOKI154_01905), as in step 1 of module M00007.
9) D-Fructose 6-phosphate <=> alpha-D-Glucose 6-phosphate. alpha-D-Glucose 6-phosphate <=> D-Fructose 6-phosphate (R13199, EC 5.3.1.9). Catalysed by glucose-6-phosphate isomerase: HPOKI154_05815.
10) alpha-D-Glucose 6-phosphate <=> beta-D-Glucose 6-phosphate (R02739, EC 5.3.1.9). Catalysed by glucose-6-phosphate isomerase: HPOKI154_05815.

## Glycolysis (Embden-Meyerhof pathway), glucose => pyruvate (module M00001, partly present)
1) alpha-D-Glucose => alpha-D-Glucose 6-phosphate. ATP + alpha-D-Glucose <=> ADP + alpha-D-Glucose 6-phosphate (R01786, EC 2.7.1.2). Catalysed by glucokinase: HPOKI154_05490.
2) alpha-D-Glucose 6-phosphate <=> D-Fructose 6-phosphate. Reaction R13199 (HPOKI154_05815), as in step 9 of module M00004.
3) D-Fructose 6-phosphate => D-Fructose 1,6-bisphosphate. Reaction R00756 or R05805. No gene is listed for this step.
4) D-Fructose 1,6-bisphosphate <=> Glycerone phosphate + D-Glyceraldehyde 3-phosphate. Reaction R01068 (HPOKI154_00960), as in step 5 of module M00165.
5) Glycerone phosphate <=> D-Glyceraldehyde 3-phosphate. Reaction R01015 (HPOKI154_01045), as in step 4 of module M00165.
6) D-Glyceraldehyde 3-phosphate <=> 3-Phospho-D-glyceroyl phosphate. Reaction R01061 (HPOKI154_04680, HPOKI154_06815), as in step 3 of module M00165.
7) 3-Phospho-D-glyceroyl phosphate <=> 3-Phospho-D-glycerate. Reaction R01512 (pgk), as in step 2 of module M00165.
8) 3-Phospho-D-glycerate <=> 2-Phospho-D-glycerate. 2-Phospho-D-glycerate <=> 3-Phospho-D-glycerate (R01518, EC 5.4.2.12). Catalysed by 2,3-bisphosphoglycerate-independent phosphoglycerate mutase: HPOKI154_04950.
9) 2-Phospho-D-glycerate <=> Phosphoenolpyruvate. 2-Phospho-D-glycerate <=> Phosphoenolpyruvate + H2O (R00658, EC 4.2.1.11). Catalysed by enolase 1/2/3: eno (HPOKI154_00850).
10) Phosphoenolpyruvate => Pyruvate. Reaction R00200. No gene is listed for this step.

## Citrate cycle (TCA cycle, Krebs cycle) (module M00009, partly present)
1) Acetyl-CoA + Oxaloacetate <=> Citrate. Reaction R00351 (gltA), as in step 1 of module M00010.
2) Citrate => Isocitrate. Reaction R01325 (HPOKI154_03965), as in step 2 of module M00010. Then: Reaction R01900 (HPOKI154_03965), as in step 2 of module M00010. Alternatively: Reaction R01324 (HPOKI154_03965), as in step 2 of module M00010.
3) Isocitrate => 2-Oxoglutarate. Reaction R01899 (HPOKI154_07900), as in step 3 of module M00010. Then: Reaction R00268 (HPOKI154_07900), as in step 3 of module M00010. Alternatively: Reaction R00267 (HPOKI154_07900), as in step 3 of module M00010.
4) 2-Oxoglutarate + Enzyme N6-(lipoyl)lysine => [Dihydrolipoyllysine-residue succinyltransferase] S-succinyldihydrolipoyllysine. Reaction R00621 then R03316 or R01700. No gene is listed for this step.
5) [Dihydrolipoyllysine-residue succinyltransferase] S-succinyldihydrolipoyllysine => Succinyl-CoA + Enzyme N6-(dihydrolipoyl)lysine. Reaction R02570. No gene is listed for this step.
6) Enzyme N6-(dihydrolipoyl)lysine => Enzyme N6-(lipoyl)lysine. Reaction R07618. No gene is listed for this step.
  Alternative to steps 4-5: 2-Oxoglutarate <=> Succinyl-CoA. 2 Reduced ferredoxin + Succinyl-CoA + CO2 + 2 H+ <=> 2 Oxidized ferredoxin + 2-Oxoglutarate + CoA (R01197, EC 1.2.7.11, 1.2.7.3). Catalysed by 2-oxoglutarate/2-oxoacid ferredoxin oxidoreductase subunit alpha: HPOKI154_03025; 2-oxoglutarate/2-oxoacid ferredoxin oxidoreductase subunit beta: HPOKI154_03030; 2-oxoglutarate ferredoxin oxidoreductase subunit delta: HPOKI154_03020; 2-oxoglutarate ferredoxin oxidoreductase subunit gamma: oorC (HPOKI154_03035).
7) Succinyl-CoA <=> Succinate. Reaction R00405 or R00432 or R00727 or R10343. No gene is listed for this step.
8) Succinate <=> Fumarate. Reaction R02164. No gene is listed for this step.
9) Fumarate <=> (S)-Malate. (S)-Malate <=> Fumarate + H2O (R01082, EC 4.2.1.2). Catalysed by fumarate hydratase, class II: fumC (HPOKI154_06710).
10) (S)-Malate => Oxaloacetate. (S)-Malate + Quinone <=> Oxaloacetate + Hydroquinone (R00361, EC 1.1.5.4). Catalysed by malate dehydrogenase (quinone): HPOKI154_00510.

## Serine biosynthesis, glycerate-3P => serine (module M00020, partly present)
1) 3-Phospho-D-glycerate => 3-Phosphonooxypyruvate. 3-Phospho-D-glycerate + NAD+ <=> 3-Phosphonooxypyruvate + NADH + H+ (R01513, EC 1.1.1.95). Catalysed by D-3-phosphoglycerate dehydrogenase / 2-oxoglutarate reductase: HPOKI154_05250.
2) 3-Phosphonooxypyruvate => O-Phospho-L-serine. Reaction R04173. No gene is listed for this step.
3) O-Phospho-L-serine => L-Serine. O-Phospho-L-serine + H2O <=> L-Serine + Orthophosphate (R00582, EC 3.1.3.3). Catalysed by phosphoserine phosphatase: HPOKI154_03335.

## Further reactions
  Acetyl-CoA => Malonyl-CoA. ATP + Acetyl-CoA + HCO3- <=> ADP + Orthophosphate + Malonyl-CoA (R00742, EC 6.4.1.2). Catalysed by acetyl-CoA carboxylase, biotin carboxylase subunit: HPOKI154_05390; acetyl-CoA carboxylase carboxyl transferase subunit alpha: HPOKI154_02860; acetyl-CoA carboxylase carboxyl transferase subunit beta: HPOKI154_04845; acetyl-CoA carboxylase biotin carboxyl carrier protein: HPOKI154_05385.
  Acetoacetyl-CoA <=> Acetyl-CoA. 2 Acetyl-CoA <=> CoA + Acetoacetyl-CoA (R00238, EC 2.3.1.9). Catalysed by acetyl-CoA C-acetyltransferase: HPOKI154_03515.
  Acetyl-CoA <=> Pyruvate. 2 Reduced ferredoxin + Acetyl-CoA + CO2 + 2 H+ <=> 2 Oxidized ferredoxin + Pyruvate + CoA (R01196, EC 1.2.7.1, 1.2.7.11). Catalysed by pyruvate ferredoxin oxidoreductase alpha subunit: porA (HPOKI154_05530); pyruvate ferredoxin oxidoreductase beta subunit: HPOKI154_05535; pyruvate ferredoxin oxidoreductase delta subunit: porD (HPOKI154_05525); pyruvate ferredoxin oxidoreductase gamma subunit: porC (HPOKI154_05520); 2-oxoglutarate/2-oxoacid ferredoxin oxidoreductase subunit alpha: HPOKI154_03025; 2-oxoglutarate/2-oxoacid ferredoxin oxidoreductase subunit beta: HPOKI154_03030.
  Pyruvate => Phosphoenolpyruvate. ATP + Pyruvate + H2O <=> AMP + Phosphoenolpyruvate + Orthophosphate (R00199, EC 2.7.9.2). Catalysed by pyruvate, water dikinase: HPOKI154_00680.
  Acetyl-CoA <=> Pyruvate. Pyruvate + CoA + Oxidized flavodoxin <=> Acetyl-CoA + CO2 + Reduced flavodoxin (R10866, EC 1.2.8.1). Catalysed by pyruvate synthase (flavodoxin) subunit C: porC; pyruvate synthase (flavodoxin) subunit D: porD.
  Hydrogen peroxide => Oxygen. 2 Hydrogen peroxide <=> Oxygen + 2 H2O (R00009, EC 1.11.1.6). Catalysed by catalase: HPOKI154_02630, HPOKI154_04460.
  Glycine => L-Serine. 5,10-Methylenetetrahydrofolate + Glycine + H2O <=> Tetrahydrofolate + L-Serine (R00945, EC 2.1.2.1). Catalysed by glycine hydroxymethyltransferase: HPOKI154_00995.
  10-Formyltetrahydrofolate => 5,10-Methenyltetrahydrofolate. 5,10-Methenyltetrahydrofolate + H2O <=> 10-Formyltetrahydrofolate + H+ (R01655, EC 3.5.4.9). Catalysed by methylenetetrahydrofolate dehydrogenase (NADP+) / methenyltetrahydrofolate cyclohydrolase: HPOKI154_02960.
  5,10-Methenyltetrahydrofolate => 5,10-Methylenetetrahydrofolate. 5,10-Methylenetetrahydrofolate + NADP+ <=> 5,10-Methenyltetrahydrofolate + NADPH (R01220, EC 1.5.1.5). Catalysed by methylenetetrahydrofolate dehydrogenase (NADP+) / methenyltetrahydrofolate cyclohydrolase: HPOKI154_02960.
  D-Ribose 5-phosphate <=> 5-Phospho-alpha-D-ribose 1-diphosphate. ATP + D-Ribose 5-phosphate <=> AMP + 5-Phospho-alpha-D-ribose 1-diphosphate (R01049, EC 2.7.6.1). Catalysed by ribose-phosphate pyrophosphokinase: HPOKI154_03765.
  (Z)-But-2-ene-1,2,3-tricarboxylate <=> (2S,3R)-3-Hydroxybutane-1,2,3-tricarboxylate. (2S,3R)-3-Hydroxybutane-1,2,3-tricarboxylate <=> (Z)-But-2-ene-1,2,3-tricarboxylate + H2O (R04425, EC 4.2.1.99). Catalysed by aconitate hydratase 2 / 2-methylisocitrate dehydratase: HPOKI154_03965.
  alpha-D-Glucose 6-phosphate <=> beta-D-Fructose 6-phosphate (R02740, EC 5.3.1.9). Catalysed by glucose-6-phosphate isomerase: HPOKI154_05815.
  Formamide => Formate + Ammonia. Formamide + H2O <=> Formate + Ammonia (R00524, EC 3.5.1.49). Catalysed by formamidase: amiF (HPOKI154_06235).

## Modules complete in this genome
  Cysteine biosynthesis, serine => cysteine (M00021)
  Citrate cycle, first carbon oxidation, oxaloacetate => 2-oxoglutarate (M00010)
  PRPP biosynthesis, ribose-5P => PRPP (M00005)
  Pentose phosphate pathway, non-oxidative phase, fructose-6P => ribose-5P (M00007)
  Entner-Doudoroff pathway, glucose-6P => glyceraldehyde-3P + pyruvate (M00008)
  Phosphate acetyltransferase-acetate kinase pathway, acetyl-CoA => acetate (M00579)
  Pyruvate oxidation, pyruvate => acetyl-CoA (M00307)
